Dioxin degradation in Haemophilus parasuis serovar 5 (strain SH0165)
Subsystem of Path2Models BMID000000140613, a genome-scale metabolic model of Haemophilus parasuis serovar 5 (strain SH0165). It holds 1 reaction.
The model assigns no subsystems; reactions are grouped by the KEGG pathway of their KEGG reaction, so a group may be only a fragment of its pathway. Arrows are two-way because the pipeline did not curate directions.

1. acetaldehyde:NAD+ oxidoreductase (CoA-acetylating), EC 1.2.1.10
   H(+) + NADH(2-) + acetyl-CoA(4-) ⇌ CoA + acetaldehyde + NAD(+)  (intracellular)
   KEGG R00228